Generated by homology with MetaCyc database (JunGeng/Microbiota-D3): L-histidine biosynthesis
Organism: Coprobacillus cateniformis
8 reactions and 7 genes.

- 1-(5-phospho-beta-D-ribosyl)-ATP + H2O -> 1-(5-phospho-beta-D-ribosyl)-AMP + diphosphate + 2 H+ in the system. phosphoribosyl-ATP pyrophosphatase;phosphoribosyl-ATP pyrophosphohydrolase (EC 3.6.1.31), encoded by hisIE.
- 1-(5-phospho-beta-D-ribosyl)-AMP + H2O -> 1-(5-phospho-beta-D-ribosyl)-5-[(5-phosphoribosylamino)methylideneamino]imidazole-4-carboxamide in the system. phosphoribosyl-AMP cyclohydrolase (EC 3.5.4.19), encoded by hisIE.
- 1-(5-phospho-beta-D-ribosyl)-5-[(5-phosphoribosylamino)methylideneamino]imidazole-4-carboxamide -> phosphoribulosylformimino-AICAR-phosphate in the system. N1-((5'-phosphoribosyl)-formimino)-5-iminoimidazole-4-carboxyamide ribonucleotide isomerase;1-(5-phosphoribosyl)-5-[(5-phosphoribosylamino)methylideneamino]imidazole-4-carboxamide isomerase;phosphoribosyl-formimino-5-aminoimidazole-4-carboxamide ribonucleotide isomerase (EC 5.3.1.16), encoded by hisA.
- L-glutamine + phosphoribulosylformimino-AICAR-phosphate -> 5-amino-1-(5-phospho-D-ribosyl)imidazole-4-carboxamide + D-erythro-imidazole-glycerol-phosphate + L-glutamate + H+ in the system. imidazole-glycerol-phosphate synthase;imidazole glycerol phosphate synthase (EC 4.3.2.10), encoded by hisH or hisF.
- D-erythro-imidazole-glycerol-phosphate -> imidazole acetol-phosphate + H2O in the system. imidazoleglycerol-phosphate dehydratase;imidazoleglycerolphosphate dehydratase;imidazoleglycerol phosphate dehydratase (EC 4.2.1.19), encoded by hisB.
- 2-oxoglutarate + L-histidinol phosphate <-> L-glutamate + imidazole acetol-phosphate in the system. histidinol-phosphate aminotransferase;histidinol phosphate aminotransferase;L-histidinol-phosphate:2-oxoglutarate aminotransferase (EC 2.6.1.9), encoded by hisC.
- histidinol + NAD+ <-> histidinal + NADH + H+ in the system. histidinol dehydrogenase, encoded by hisD. PMID 8037463, 22303266.
- histidinal + NAD+ + H2O -> L-histidine + NADH + 2 H+ in the system. histidinol dehydrogenase;histidinal dehydrogenase, encoded by hisD. PMID 8037463, 22303266.